AGORA 1.03 Dyadobacter fermentans DSM 18053: Lysine metabolism
Organism: Dyadobacter fermentans DSM 18053
16 reactions and 7 genes.

reaction | equation | compartment | EC | gene rule | PMID
3ABUTCOAL: 3-aminobutyryl-CoA ammonia-lyase | L-3-Aminobutyryl-CoA + H+ -> crotonoyl-CoA(4-) + Ammonium | cytosol | - | g.1690.peg.1946 | -
ACCOALYS2: Lysine biosynthesis AAA pathway 2/AcetylCoA to Lysine | N2-Acetyl-L-aminoadipyl-delta-phosphate + NADPH -> N2-Acetyl-L-aminoadipate semialdehyde + NADP+ + phosphate | cytosol | - | g.1690.peg.3132 | -
DAPDA: N-acetyl-L,L-diaminopimelate deacetylase | H2O + N6-Acetyl-LL-2,6-diaminoheptanedioate <-> LL-2,6-Diaminoheptanedioate + acetate | cytosol | 3.5.1.47 | g.1690.peg.3030 | -
26DAPLLAT: L,L-diaminopimelate aminotransferase | LL-2,6-Diaminoheptanedioate + 2-Oxoglutarate <-> L-glutamate(1-) + H2O + H+ + 2,3,4,5-Tetrahydrodipicolinate | cytosol | - | - | -
APTNAT: 5-aminopentanoate:2-oxoglutarate aminotransferase | 5-Aminopentanoate + 2-Oxoglutarate <-> L-glutamate(1-) + 5-Oxopentanoate | cytosol | 2.6.1.48 | - | -
SDPTA: succinyldiaminopimelate transaminase | 2-Oxoglutarate + N-Succinyl-LL-2,6-diaminoheptanedioate <-> L-glutamate(1-) + N-Succinyl-2-L-amino-6-oxoheptanedioate | cytosol | 2.6.1.17 | g.1690.peg.3386 | -
OXPTNDH: glutarate-semialdehyde:NAD+ oxidoreductase | H2O + NAD+ + 5-Oxopentanoate <-> Glutarate + 2 H+ + NADH | cytosol | 1.2.1.20 | - | -
GLCOAS: glutaryl-CoA synthetase | ATP + CoA + Glutarate -> ADP + glutaryl-CoA(5-) + phosphate | cytosol | 6.2.1.6 | - | -
DHDPRyr: Dihydrodipicolinate reductase (NADPH), reversible | 2,3-Dihydrodipicolinate + H+ + NADPH <-> NADP+ + 2,3,4,5-Tetrahydrodipicolinate | cytosol | - | - | -
THDPS: tetrahydrodipicolinate succinylase | H2O + Succinyl-CoA + 2,3,4,5-Tetrahydrodipicolinate -> CoA + N-Succinyl-2-L-amino-6-oxoheptanedioate | cytosol | 2.3.1.117 | g.1690.peg.946 or g.1690.peg.946 | -
DAPE: diaminopimelate epimerase | LL-2,6-Diaminoheptanedioate <-> meso-2,6-Diaminoheptanedioate | cytosol | 5.1.1.7 | g.1690.peg.4661 | -
DAPDC: diaminopimelate decarboxylase | meso-2,6-Diaminoheptanedioate + H+ -> CO2 + L-lysinium(1+) | cytosol | 4.1.1.20 | g.1690.peg.2181 | -
LYSDC: lysine decarboxylase | H+ + L-lysinium(1+) -> 1,5-Diaminopentane + CO2 | cytosol | 4.1.1.18 | - | -
DAPAT: Cadaverine aminotranferase | 1,5-Diaminopentane + 2-Oxoglutarate -> L-glutamate(1-) + H2O + H+ + Piperideine | cytosol | - | - | -
PPRDNDH: Piperideine dehydrogenase | 2 H2O + NAD+ + Piperideine -> 5-Aminopentanoate + H+ + NADH | cytosol | 1.5.1 | - | -
L2A6ODs: L-2-Amino-6-oxopimelate conversion to 2,3,4,5-Tetrahydrodipicolinate (spontaneous) | L-2-Amino-6-oxopimelate -> H2O + H+ + 2,3,4,5-Tetrahydrodipicolinate | cytosol | - | unknown gene | -